Pathway: Protein processing in endoplasmic reticulum - Canis lupus dingo (dingo)
KEGG pathway clud04141
Organism: Canis lupus dingo (dingo) (Eukaryotes > Animals > Mammals > Carnivora)
Genes are placed on KEGG's reference pathway by orthology. The organism may not use every step.
Class: Genetic Information Processing > Folding, sorting and degradation

The endoplasmic reticulum (ER) is a subcellular organelle where proteins are folded with the help of lumenal chaperones. Newly synthesized peptides enter the ER via the sec61 pore and are glycosylated. Correctly folded proteins are packaged into transport vesicles that shuttle them to the Golgi complex. Misfolded proteins are retained within the ER lumen in complex with molecular chaperones. Proteins that are terminally misfolded bind to BiP and are directed toward degradation through the proteasome in a process called ER-associated degradation (ERAD). Accumulation of misfolded proteins in the ER causes ER stress and activates a signaling pathway called the unfolded protein response (UPR). In certain severe situations, however, the protective mechanisms activated by the UPR are not sufficient to restore normal ER function and cells die by apoptosis.

Interactions and regulation (reference wiring, genes placed by orthology):
- SEC13/SEC31A/SEC31B binds SEC23A group (SEC23A, SEC23B, SEC24A, SEC24C, SEC24B, SEC24D) and SAR1B/SAR1A.
- PREB activates SAR1B/SAR1A.
- ERO1A/ERO1B activates P4HB group (P4HB, PDIA4, PDIA6, ERP29, TXNDC5).
- BCAP31 binds the complex of SSR1/SSR2/SSR4 + SEC61A2 group (SEC61A2, SEC61A1, SEC61B, SEC61G, 112658409 [SEC61G]).
- SVIP inhibits UBXN4 group (UBXN4, UBXN1, UBXN2A, UBXN6, UBXN8, NSFL1C, 125754549 [UBXN2A]) and NPLOC4.
- SVIP binds VCP.
- UBXN4 group binds VCP.
- NPLOC4 binds VCP and UFD1.
- EIF2AK3 phosphorylates EIF2S1.
- EIF2AK3 activates NFE2L2.
- EIF2S1 activates ATF4.
- ATF4 activates DDIT3 and PPP1R15A.
- PPP1R15A inhibits EIF2S1 by dephosphorylation.
- DDIT3 inhibits BCL2.
- NFE2L2 activates DDIT3.
- WFS1 inhibits ATF6/ATF6B.
- ATF6/ATF6B activates DDIT3.
- ERN1 activates TRAF2 and XBP1.
- TRAF2 activates MAP3K5.
- MAP3K5 activates MAP2K7.
- MAP2K7 activates MAPK10/MAPK9/MAPK8.
- XBP1 activates DDIT3.
- BCL2 inhibits BAX/BAK1.
- BAX/BAK1 activates CAPN1/CAPN2.
- CAPN1/CAPN2 activates 112671425 [CASP12].

Genes:
- OST4 (112664654): dolichyl-diphosphooligosaccharide---protein glycosyltransferase subunit 4 [K00730]
- MOGS (112664244): mannosyl-oligosaccharide glucosidase [K01228; EC 3.2.1.106]
- MAN1A1 (112644492): mannosyl-oligosaccharide 1,2-alpha-mannosidase IA [K01230; EC 3.2.1.113]
- MAN1C1 (112660669): mannosyl-oligosaccharide 1,2-alpha-mannosidase IC isoform X1 [K01230; EC 3.2.1.113]
- MAN1A2 (112664128): mannosyl-oligosaccharide 1,2-alpha-mannosidase IB isoform X1 [K01230; EC 3.2.1.113]
- CAPN1 (112659212): calpain-1 catalytic subunit [K01367; EC 3.4.22.52]
- NGLY1 (112668636): peptide-N(4)-(N-acetyl-beta- glucosaminyl)asparagine amidase isoform X1 [K01456; EC 3.5.1.52]
- BAX (112645177): apoptosis regulator BAX [K02159]
- BCL2 (112644027): apoptosis regulator Bcl-2 isoform X2 [K02161]
- SKP1 (112650539): S-phase kinase-associated protein 1 [K03094]
- 112659018: S-phase kinase-associated protein 1-like [K03094]
- 112664262: S-phase kinase-associated protein 1-like [K03094]
- TRAF2 (112677465): TNF receptor-associated factor 2 isoform X2 [K03173; EC 2.3.2.27]
- EIF2S1 (112658058): eukaryotic translation initiation factor 2 subunit 1 [K03237]
- 112641324: heat shock 70kDa protein 1/6/8 [K03283]
- 112641325: heat shock 70kDa protein 1/6/8 [K03283]
- 112650061: heat shock 70kDa protein 1/6/8 [K03283]
- HSPA8 (112671161): heat shock cognate 71 kDa protein isoform X2 [K03283]
- 125752189: heat shock 70kDa protein 1/6/8 [K03283]
- CUL1 (112651078): cullin-1 [K03347]
- CAPN2 (112648848): calpain-2 catalytic subunit isoform X2 [K03853; EC 3.4.22.53]
- RBX1 (112667276): E3 ubiquitin-protein ligase RBX1 isoform X1 [K03868; EC 2.3.2.32]
- HSP90AB1 (112641656): heat shock protein HSP 90-beta [K04079]
- HSP90AA1 (112657069): heat shock protein HSP 90-alpha [K04079]
- 112659659: LOW QUALITY PROTEIN: heat shock protein HSP 90-beta-like [K04079]
- 112668821: LOW QUALITY PROTEIN: heat shock protein HSP 90-alpha-like [K04079]
- ATF4 (112667576): cyclic AMP-dependent transcription factor ATF-4 [K04374]
- MAP3K5 (112644173): mitogen-activated protein kinase kinase kinase 5 [K04426; EC 2.7.11.25]
- MAP2K7 (112666418): dual specificity mitogen-activated protein kinase kinase 7 isoform X1 [K04431; EC 2.7.12.2]
- MAPK10 (112645941): mitogen-activated protein kinase 10 isoform X1 [K04440; EC 2.7.11.24]
- MAPK9 (112659577): mitogen-activated protein kinase 9 isoform X1 [K04440; EC 2.7.11.24]
- MAPK8 (112671968): mitogen-activated protein kinase 8 isoform X3 [K04440; EC 2.7.11.24]
- DDIT3 (112677982): DNA damage-inducible transcript 3 protein [K04452]
- UBQLN1 (112644650): ubiquilin [K04523]
- UBQLN4 (112648911): ubiquilin [K04523]
- UBQLN3 (112667507): ubiquilin [K04523]
- UBQLN2 (112673040): ubiquilin [K04523]
- UBE2J2 (112647020): ubiquitin-conjugating enzyme E2 J2 [K04554; EC 2.3.2.23]
- UBE2G2 (112669222): ubiquitin-conjugating enzyme E2 G2 isoform X1 [K04555; EC 2.3.2.23]
- PRKN (112644403): E3 ubiquitin-protein ligase parkin [K04556; EC 2.3.2.31]
- SSR4 (112668385): translocon-associated protein subunit delta [K04571]
- 112671425: caspase-12 isoform X1 [K04741; EC 3.4.22.-]
- GANAB (112659231): neutral alpha-glucosidase AB isoform X1 [K05546; EC 3.2.1.207]
- NFE2L2 (112668161): nuclear factor erythroid 2-related factor 2 isoform X1 [K05638]
- UBE2D3 (112644563): ubiquitin-conjugating enzyme E2 D3 isoform X2 [K06689; EC 2.3.2.23]
- UBE2D1 (112651160): ubiquitin-conjugating enzyme E2 D1 isoform X1 [K06689; EC 2.3.2.23]
- UBE2D2 (112658849): ubiquitin-conjugating enzyme E2 D2 isoform X2 [K06689; EC 2.3.2.23]
- STT3B (112668669): dolichyl-diphosphooligosaccharide--protein glycosyltransferase subunit STT3B isoform X1 [K07151; EC 2.4.99.18]
- STT3A (112671113): dolichyl-diphosphooligosaccharide--protein glycosyltransferase subunit STT3A [K07151; EC 2.4.99.18]
- 112658409: protein transport protein SEC61 subunit gamma and related proteins [K07342]
- SEC61G (112661403): protein transport protein SEC61 subunit gamma and related proteins [K07342]
- MBTPS2 (112654117): membrane-bound transcription factor site-2 protease isoform X1 [K07765; EC 3.4.24.85]
- YY2 (112654126): transcription factor YY2 [K07765; EC 3.4.24.85]
- SAR1B (112650410): GTP-binding protein SAR1 [K07953; EC 3.6.5.-]
- SAR1A (112651361): GTP-binding protein SAR1 [K07953; EC 3.6.5.-]
- CANX (112659714): calnexin [K08054]
- PDIA3 (112676022): protein disulfide-isomerase A3 [K08056; EC 5.3.4.1]
- CALR (112666588): calreticulin [K08057]
- PRKCSH (112666544): protein kinase C substrate 80K-H [K08288]
- MBTPS1 (112646741): membrane-bound transcription factor site-1 protease isoform X1 [K08653; EC 3.4.21.112]
- ERN1 (112652886): serine/threonine-protein kinase/endoribonuclease IRE1 isoform X1 [K08852; EC 2.7.11.1, 3.1.26.-]
- EIF2AK3 (112664364): eukaryotic translation initiation factor 2-alpha kinase 3 [K08860; EC 2.7.11.1]
- XBP1 (112676769): LOW QUALITY PROTEIN: X-box-binding protein 1 [K09027]
- ATF6B (112641337): cyclic AMP-dependent transcription factor ATF-6 beta isoform X1 [K09049]
- ATF6 (112643044): cyclic AMP-dependent transcription factor ATF-6 alpha isoform X1 [K09054]
- SEC61B (112649859): protein transport protein SEC61 subunit beta [K09481]
- HSPA4L (112642774): heat shock protein 110kDa [K09485]
- HSPH1 (112669450): heat shock protein 110kDa [K09485]
- HYOU1 (112671221): hypoxia up-regulated 1 [K09486]
- HSP90B1 (112654292): endoplasmin [K09487]
- HSPA5 (112677202): endoplasmic reticulum chaperone BiP [K09490; EC 5.6.1.10]
- 112645844: dnaJ homolog subfamily A member 1 [K09502]
- DNAJA2 (112660070): DnaJ homolog subfamily A member 2 [K09503]
- DNAJB1 (112666634): dnaJ homolog subfamily B member 1 isoform X2 [K09507]
- DNAJB2 (112656333): DnaJ homolog subfamily B member 2 [K09508]
- DNAJB11 (112662889): DnaJ homolog subfamily B member 11 [K09517]
- DNAJB12 (112651558): DnaJ homolog subfamily B member 12 [K09518]
- DNAJC1 (112670334): DnaJ homolog subfamily C member 1 [K09521]
- DNAJC3 (112656125): dnaJ homolog subfamily C member 3 isoform X2 [K09523]
- DNAJC5G (112664630): DnaJ homolog subfamily C member 5 [K09525]
- DNAJC5 (112674288): DnaJ homolog subfamily C member 5 [K09525]
- DNAJC5B (112678542): DnaJ homolog subfamily C member 5 [K09525]
- DNAJC10 (112668215): DnaJ homolog subfamily C member 10 [K09530; EC 1.8.4.-]
- SEC63 (112658325): translocation protein SEC63 [K09540]
- CRYAA (112669186): crystallin, alpha A [K09541]
- CRYAB (112671345): crystallin, alpha B [K09542]
- BAG1 (112649714): BCL2-associated athanogene 1 [K09555]
- BAG2 (112641802): BCL2-associated athanogene 2 [K09556]
- STUB1 (112640617): E3 ubiquitin-protein ligase CHIP [K09561; EC 2.3.2.27]
- HSPBP1 (112644994): hsp70-interacting protein [K09562]
- P4HB (112672945): protein disulfide-isomerase [K09580; EC 5.3.4.1]
- PDIA4 (112651004): protein disulfide-isomerase A4 [K09582; EC 5.3.4.1]
- PDIA6 (112664834): protein disulfide-isomerase A6 [K09584; EC 5.3.4.1]
- ERP29 (112676572): endoplasmic reticulum protein 29 [K09586]
- LMAN1 (112644054): lectin, mannose-binding 1 [K10080]
- LMAN1L (112675579): lectin, mannose-binding 1-like [K10081]
- LMAN2 (112651296): lectin, mannose-binding 2 [K10082]
- EDEM1 (112662540): ER degradation enhancer, mannosidase alpha-like 1 [K10084]
- EDEM2 (112673858): ER degradation enhancer, mannosidase alpha-like 2 [K10085]
- EDEM3 (112648499): ER degradation enhancer, mannosidase alpha-like 3 [K10086]
- OS9 (112677961): protein OS-9 [K10088]
- FBXO2 (112678107): F-box only protein 2 isoform X1 [K10099]
- FBXO6 (112678110): F-box only protein 6 [K10100]
- UBE2G1 (112669148): ubiquitin-conjugating enzyme E2 G1 [K10575; EC 2.3.2.23]
- UBE2J1 (112658403): ubiquitin-conjugating enzyme E2 J1 [K10578; EC 2.3.2.23]
- UBE4B (112646865): ubiquitin conjugation factor E4 B isoform X1 [K10597; EC 2.3.2.27]
- SYVN1 (112659244): E3 ubiquitin-protein ligase synoviolin isoform X7 [K10601; EC 2.3.2.27]
- AMFR (112660148): E3 ubiquitin-protein ligase AMFR isoform X1 [K10636; EC 2.3.2.36]
- MARCHF6 (112662826): E3 ubiquitin-protein ligase MARCHF6 isoform X1 [K10661; EC 2.3.2.27]
- RNF5 (112641355): E3 ubiquitin-protein ligase RNF5 isoform X1 [K10666; EC 2.3.2.27]
- RNF185 (112676833): E3 ubiquitin-protein ligase RNF185 isoform X3 [K10666; EC 2.3.2.27]
- RAD23B (112649677): UV excision repair protein RAD23 homolog B isoform X1 [K10839]
- RAD23A (112666589): UV excision repair protein RAD23 homolog A isoform X1 [K10839]
- ERO1A (112657105): ERO1-like protein alpha [K10950; EC 1.8.4.-]
- SEC61A2 (112658932): protein transport protein SEC61 subunit alpha [K10956]
- SEC61A1 (112660560): protein transport protein SEC61 subunit alpha [K10956]
- ERO1B (112660755): ERO1-like protein beta [K10976; EC 1.8.4.-]
- DERL1 (112662039): Derlin-1 [K11519]
- UGGT1 (112652477): UDP-glucose:glycoprotein glucosyltransferase [K11718; EC 2.4.1.-]
- UGGT2 (112656132): UDP-glucose:glycoprotein glucosyltransferase [K11718; EC 2.4.1.-]
- ATXN3 (112672697): LOW QUALITY PROTEIN: ataxin-3 [K11863; EC 3.4.22.-]
- SEC62 (112645942): translocation protein SEC62 [K12275]
- RPN1 (112660622): dolichyl-diphosphooligosaccharide---protein glycosyltransferase subunit 1 (ribophorin I) [K12666]
- RPN2 (112673912): dolichyl-diphosphooligosaccharide---protein glycosyltransferase subunit 2 (ribophorin II) [K12667]
- DAD1 (112657994): dolichyl-diphosphooligosaccharide---protein glycosyltransferase subunit DAD1/OST2 [K12668]
- DDOST (112660316): dolichyl-diphosphooligosaccharide---protein glycosyltransferase subunit DDOST/WBP1 [K12670]
- SSR1 (112658738): translocon-associated protein subunit alpha [K13249]
- SSR2 (112648917): translocon-associated protein subunit beta [K13250]
- VCP (112649655): transitional endoplasmic reticulum ATPase [K13525]
- YOD1 (112648309): ubiquitin thioesterase OTU1 [K13719; EC 3.1.2.-]
- TXNDC5 (112658607): thioredoxin domain-containing protein 5 isoform X1 [K13984; EC 5.3.4.1]
- DERL2 (112669140): Derlin-2/3 [K13989]
- DERL3 (112676940): Derlin-2/3 [K13989]
- CKAP4 (112669157): cytoskeleton-associated protein 4 [K13999]
- RRBP1 (112673542): ribosome-binding protein 1 [K14000]
- SIL1 (112649694): nucleotide exchange factor SIL1 [K14001]
- PREB (112664640): prolactin regulatory element-binding protein [K14003]
- SEC13 (112661791): protein transport protein SEC13 [K14004]
- SEC31A (112646267): protein transport protein SEC31 [K14005]
- SEC31B (112672197): protein transport protein SEC31 [K14005]
- SEC23A (112657907): protein transport protein SEC23 [K14006]
- SEC23B (112673526): protein transport protein SEC23 [K14006]
- SEC24A (112650409): protein transport protein SEC24 [K14007]
- SEC24C (112651188): protein transport protein SEC24 [K14007]
- SEC24B (112671635): protein transport protein SEC24 [K14007]
- SEC24D (112671714): protein transport protein SEC24 [K14007]
- ERLEC1 (112672203): endoplasmic reticulum lectin 1 [K14008]
- BCAP31 (112668389): B-cell receptor-associated protein 31 [K14009]
- TRAM1L1 (112671707): translocating chain-associated membrane protein 1 [K14010]
- TRAM1 (112678591): translocating chain-associated membrane protein 1 [K14010]
- UBXN6 (112666305): UBX domain-containing protein 6 [K14011]
- NSFL1C (112673716): UBX domain-containing protein 1 [K14012]
- SVIP (112667765): small VCP/p97-interacting protein [K14014]
- NPLOC4 (112672934): nuclear protein localization protein 4 [K14015]
- UFD1 (112676979): ubiquitin fusion degradation protein 1 [K14016]
- PLAA (112650281): phospholipase A-2-activating protein [K14018]
- PPP1R15A (112645183): protein phosphatase 1 regulatory subunit 15A [K14019]
- WFS1 (112662160): wolfamin [K14020]
- BAK1 (112641425): bcl-2 homologous antagonist/killer isoform X1 [K14021]
- SELENOS (112653487): selenoprotein S [K14025]
- SEL1L (112656885): SEL1 protein [K14026]
- SEL1L2 (112673558): SEL1 protein [K14026]
- HERPUD1 (112660659): homocysteine-responsive endoplasmic reticulum-resident ubiquitin-like domain member 1 protein [K14027]
- MAGT1 (112671884): dolichyl-diphosphooligosaccharide---protein glycosyltransferase subunit MAGT1/TUSC3 [K19478]
- TUSC3 (112676662): dolichyl-diphosphooligosaccharide---protein glycosyltransferase subunit MAGT1/TUSC3 [K19478]
- 112677479: endoplasmic reticulum mannosyl-oligosaccharide 1,2-alpha-mannosidase [K23741; EC 3.2.1.209]
- 112677480: endoplasmic reticulum mannosyl-oligosaccharide 1,2-alpha-mannosidase-like [K23741; EC 3.2.1.209]
- UBXN4 (112648750): UBX domain-containing protein 1/4 [K24348]
- UBXN1 (112659454): UBX domain-containing protein 1/4 [K24348]
- UBXN2A (112664722): UBX domain-containing protein 2A [K24349]
- 125754549: UBX domain-containing protein 2A [K24349]
- UBXN8 (112642801): UBX domain-containing protein 8 [K24351]
- OSTC (112671626): oligosaccharyltransferase complex subunit OSTC [K26501]
- KRTCAP2 (112648939): dolichyl-diphosphooligosaccharide--protein glycosyltransferase subunit KCP2 [K28202]
